AGORA2 Clostridiaceae nov ERR2221328: Terpenoid backbone biosynthesis
Organism: Clostridiaceae nov ERR2221328
14 reactions and 9 genes.

reaction | equation | compartment | EC | gene rule | PMID
1-deoxy-D-xylulose 5-phosphate synthase | Glyceraldehyde 3-phosphate + H+ + Pyruvate => CO2 + 1-deoxy-D-xylulose 5-phosphate | cytosol | 4.1.3.37 | ERR2221328.contigs.RAST.CDS.2552 | -
1-deoxy-D-xylulose reductoisomerase, reversible | 1-deoxy-D-xylulose 5-phosphate + H+ + NADPH <=> 2-C-methyl-D-erythritol 4-phosphate + NADP+ | cytosol | 1.1.1.267 | ERR2221328.contigs.RAST.CDS.2427 | -
2-C-methyl-D-erythritol 4-phosphate cytidylyltransferase | 2-C-methyl-D-erythritol 4-phosphate + CTP + H+ => 4-(cytidine 5-diphospho)-2-C-methyl-D-erythritol + Diphosphate | cytosol | 2.7.7.60 | ERR2221328.contigs.RAST.CDS.370 | -
4-(cytidine 5-diphospho)-2-C-methyl-D-erythritol kinase | 4-(cytidine 5-diphospho)-2-C-methyl-D-erythritol + ATP => 2-phospho-4-(cytidine 5-diphospho)-2-C-methyl-D-erythritol + ADP + H+ | cytosol | 2.7.1.148 | ERR2221328.contigs.RAST.CDS.2942 | -
2-C-methyl-D-erythritol 2,4-cyclodiphosphate synthase | 2-phospho-4-(cytidine 5-diphospho)-2-C-methyl-D-erythritol => 2-C-methyl-D-erythritol 2,4-cyclodiphosphate + CMP | cytosol | 4.6.1.12 | ERR2221328.contigs.RAST.CDS.447 | -
2C-methyl-D-erythritol 2,4 cyclodiphosphate dehydratase | 2-C-methyl-D-erythritol 2,4-cyclodiphosphate + NADH => 1-hydroxy-2-methyl-2-(E)-butenyl 4-diphosphate + H2O + NAD+ | cytosol | 1.17.7.1 | ERR2221328.contigs.RAST.CDS.2425 | -
1-hydroxy-2-methyl-2-(E)-butenyl 4-diphosphate reductase (dmpp) | 1-hydroxy-2-methyl-2-(E)-butenyl 4-diphosphate + H+ + NADH => Dimethylallyl diphosphate + H2O + NAD+ | cytosol | 1.17.1.2 | ERR2221328.contigs.RAST.CDS.640 | -
4-hydroxy-3-methylbut-2-enyl diphosphate reductase (NADP), reversible | 1-hydroxy-2-methyl-2-(E)-butenyl 4-diphosphate + H+ + NADPH <=> Dimethylallyl diphosphate + H2O + NADP+ | cytosol | 1.17.1.2 | ERR2221328.contigs.RAST.CDS.640 | -
1-hydroxy-2-methyl-2-(E)-butenyl 4-diphosphate reductase (ipdp) | 1-hydroxy-2-methyl-2-(E)-butenyl 4-diphosphate + H+ + NADH => H2O + Isopentenyl diphosphate + NAD+ | cytosol | 1.17.1.2 | ERR2221328.contigs.RAST.CDS.640 | -
geranylgeranyltranstransferase | 2-trans,6-trans,10-trans-geranylgeranyl diphosphate(3-) + Isopentenyl diphosphate => all-trans-Pentaprenyl diphosphate + Diphosphate | cytosol | 2.5.1.81 | ERR2221328.contigs.RAST.CDS.2835 or ERR2221328.contigs.RAST.CDS.2954 | -
trans-pentaprenyltranstransferase | Isopentenyl diphosphate + all-trans-Pentaprenyl diphosphate => all-trans-Hexaprenyl diphosphate + Diphosphate | cytosol | 2.5.1.90 | ERR2221328.contigs.RAST.CDS.2835 or ERR2221328.contigs.RAST.CDS.2954 | -
trans-hexaprenyltranstransferase | all-trans-Hexaprenyl diphosphate + Isopentenyl diphosphate => all-trans-Heptaprenyl diphosphate + Diphosphate | cytosol | 2.5.1.30 | unknown gene and (ERR2221328.contigs.RAST.CDS.2954 or ERR2221328.contigs.RAST.CDS.2835) | -
all-trans-Heptaprenyltransferase | all-trans-Heptaprenyl diphosphate + Isopentenyl diphosphate => all-trans-Octaprenyl diphosphate + Diphosphate | cytosol | 2.5.1.90 | - | -
isopentenyl-diphosphateNAD(P)+ oxidoreductase | 1-hydroxy-2-methyl-2-(E)-butenyl 4-diphosphate + H+ + NADPH => H2O + Isopentenyl diphosphate + NADP+ | cytosol | 1.17.1.2 | ERR2221328.contigs.RAST.CDS.640 | -